blankName (saracardoso/Metabolic_Models): Alanine, aspartate and glutamate metabolism
Organism: Homo sapiens
37 reactions and 37 genes.

reaction | equation | compartment | EC | gene rule | PMID
MAR03822 | 1-pyrroline-5-carboxylate + 2 H2O + NAD+ => glutamate + H+ + NADH | mitochondria | 1.5.1.12 | ALDH4A1 | -
MAR03802 | AKG + 2 H+ + NADH + NH3 <=> glutamate + H2O + NAD+ | mitochondria | 1.4.1.3 | GLUD1 or GLUD2 | 11254391, 3377777
MAR03827 | AKG + aspartate <=> glutamate + OAA | mitochondria | 2.6.1.1 | GOT2 | 3207426, 7499788, 7719646
MAR04109 | AKG + alanine <=> glutamate + pyruvate | mitochondria | 2.6.1.2 | GPT2 | 15663181, 2088925, 454616
MAR04693 | 4-aminobutyrate + AKG <=> glutamate + succinate semialdehyde | mitochondria | 2.6.1.19 | ABAT | -
MAR04287 | H2O + NADP+ + succinate semialdehyde => 2 H+ + NADPH + succinate | mitochondria | 1.2.1.16 | LDHA | 4066712, 7814412
MAR04285 | H2O + NAD+ + succinate semialdehyde => 2 H+ + NADH + succinate | mitochondria | 1.2.1.24, 1.2.1.16 | ALDH5A1 or KIAA0319 | 3190233, 656447, 7616245, 7814412 Closed in the default model.
Formation of 4-Hydroxy-Butyrate | H+ + NADH + succinate semialdehyde => NAD+ + 4-Hydroxy-Butyrate | mitochondria | 2.3.1.9 | - | 9553943, 3126356
MAR04197 | glutamine + pyruvate => 2-oxoglutaramate + alanine | mitochondria | 2.6.1.15, 2.6.1.63 | AADAT or KYAT3 | 12850267, 1296212, 3003500, 4762917, 4797019, 4822504, 5059882
MAR04115 | 2-oxoglutaramate + H2O => AKG + H+ + NH3 | mitochondria | 3.5.1.3 | NIT2 | 3003502, 319948, 4436326, 5114531, 894284
MAR03804 | AKG + 2 H+ + NADPH + NH3 => glutamate + H2O + NADP+ | mitochondria | 1.4.1.3 | GLUD1 or GLUD2 | 11254391, 3377777 Closed in the default model.
MAR03865 | 3-sulfinoalanine + AKG + H+ => 3-sulfinylpyruvic acid + glutamate | mitochondria | 2.6.1.1, 2.6.1.7 | GOT2 | -
MAR06780 | AKG + tyrosine => 4-hydroxyphenylpyruvate + glutamate | mitochondria | 2.6.1.5, 2.6.1.57, 2.6.1.1 | GOT2 or TAT | -
MAR03862 | asparagine + H2O => aspartate + H+ + NH3 | mitochondria | 3.4.19.5 | ASRGL1 or ASPG | - Closed in the default model.
MAR08626 | acetyl-CoA + aspartate => CoA + H+ + N-acetyl-L-aspartate | mitochondria | - | ASPNAT | - Closed in the default model.
MAR03870 | GSSG + H+ + NADPH => 2 GSH + NADP+ | mitochondria | 1.8.1.7 | GSR | 10708558, 10781871, 1154381, 12821209, 237922, 3003504, 31912, 4380255, 6170346, 8981046, 9621574
MAR03873 | 2 ATP + CO2 + H2O + NH3 => 2 ADP + carbamoyl-phosphate + 2 H+ + Pi | mitochondria | 6.3.4.16 | CPS1 | 15897806, 175068, 2893372, 3886433, 4347313, 7248316
MAR08654 | 2 ATP + HCO3- + NH3 => 2 ADP + carbamoyl-phosphate + H+ + Pi | mitochondria | 6.3.4.16 | CPS1 | -
MAR03892 | glutamine + H2O => glutamate + H+ + NH3 | mitochondria | 3.5.1.2, 3.5.1.38 | GLS | 11015561, 11130979, 17267261, 6704422
MAR04118 | GSSG + H+ + NADPH => 2 GSH + NADP+ | cytosol | 1.8.1.7 | GSR | 10708558, 10781871, 1154381, 12821209, 237922, 3003504, 31912, 4380255, 6170346, 8981046, 9621574
MAR06969 | H2O + N-acetyl-L-asparagine => acetate + asparagine | cytosol | 3.5.1.15 | ASPA or ACY3 | 10837925, 8252036 Closed in the default model.
MAR04172 | asparagine + H2O => aspartate + H+ + NH3 | cytosol | 3.5.1.1, 3.5.1.38 | ASRGL1 or ASPG | 4311065, 4894450 Closed in the default model.
MAR03811 | aspartate + ATP + citrulline => AMP + argininosuccinate + H+ + PPi | cytosol | 6.3.4.5 | ASS1 | 12055339, 518841, 6194510, 650761, 652976, 7776957
MAR03813 | arginine + fumarate <=> argininosuccinate | cytosol | 4.3.2.1 | ASL or CRCP | 11092456, 12055339
MAR03829 | AKG + aspartate <=> glutamate + OAA | cytosol | 2.6.1.1 | GOT1 or GOT1L1 | 3207426, 7499788, 7719646
MAR03890 | ATP + glutamate + NH3 => ADP + glutamine + Pi | cytosol | 6.3.1.2 | GLUL or LGSN | 11080211, 1356223, 14583610, 16213501, 7595668, 8838581, 9053810 Closed in the default model.
MAR09802 | glutamine + H2O => glutamate + H+ + NH3 | cytosol | 3.5.1.2, 3.5.1.38 | GLS2 | 11015561, 11130979, 17267261, 6704422 Closed in the default model.
MAR04690 | glutamate + H+ => 4-aminobutyrate + CO2 | cytosol | 4.1.1.15 | GAD1 or GAD2 | - Closed in the default model.
MAR06970 | (S)-2-aminobutanoate + AKG <=> 2-oxobutyrate + glutamate | cytosol | 2.6.1.2 | GPT | 6820415
MAR03903 | aspartate + ATP + glutamine + H2O => AMP + asparagine + glutamate + H+ + PPi | cytosol | 6.3.5.4 | ASNS | 4216348
MAR04196 | glutamine + pyruvate => 2-oxoglutaramate + alanine | cytosol | 2.6.1.15, 2.6.1.63 | KYAT1 | 12850267, 1296212, 3003500, 4762917, 4797019, 4822504, 5059882
MAR04114 | 2-oxoglutaramate + H2O => AKG + H+ + NH3 | cytosol | 3.5.1.3 | NIT2 | 3003502, 319948, 4436326, 5114531, 894284
MAR03899 | AKG + alanine => glutamate + pyruvate | cytosol | 2.6.1.2 | GPT | 15663181, 2088925, 454616 Closed in the default model.
MAR07642 | D-alanine <=> alanine | cytosol | - | PLPBP | -
MAR03831 | aspartate => fumarate + H+ + NH3 | cytosol | 4.3.1.1 | FH | -
MAR07641 | D-aspartate + H2O + O2 => H+ + H2O2 + NH3 + OAA | peroxisome | 1.4.3.1 | DDO | -
MAR08628 | H2O + N-acetyl-L-aspartate => acetate + aspartate | cytosol | 3.5.1.15 | ASPA or ACY3 | - Closed in the default model.